One subsystem of AGORA2 Salmonella enterica subsp enterica serovar Senftenberg str SS209, a genome-scale metabolic model of Salmonella enterica subsp enterica serovar Senftenberg str SS209, version 2.01: 3 reactions and 1 gene.

reaction | equation | compartment | EC | gene rule | PMID
3-fluorocyclohexadiene-cis,cis-1,2-diol-1-carboxylate:NAD+oxidoreductase (decarboxylating) | 3-Fluorocyclohexadiene-cis,cis-1,2-diol-1-carboxylate + Nicotinamide adenine dinucleotide → 3-Fluorocatechol + Carbon dioxide + Nicotinamide adenine dinucleotide - reduced | cytosol | - | WP_001112173.1 | -
4-fluorocyclohexadiene-cis,cis-1,2-diol-1-carboxylate:NAD+oxidoreductase (decarboxylating) | 4-Fluorocyclohexadiene-cis,cis-1,2-diol-1-carboxylate + Nicotinamide adenine dinucleotide ⇌ 4-Fluorocatechol + Carbon dioxide + Nicotinamide adenine dinucleotide - reduced | cytosol | - | WP_001112173.1 | -
5-Fluorocyclohexadiene-cis,cis-1,2-diol-1-carboxylate:NAD+oxidoreductase (decarboxylating) | 5-Fluorocyclohexadiene-cis,cis-1,2-diol-1-carboxylate + Nicotinamide adenine dinucleotide ⇌ 4-Fluorocatechol + Carbon dioxide + Nicotinamide adenine dinucleotide - reduced | cytosol | - | WP_001112173.1 | -

Subsystem: Fluorobenzoate degradation